# Starch and sucrose metabolism - Elizabethkingia sp. M8
KEGG pathway eliz00500
Organism: Elizabethkingia sp. M8 (Prokaryotes > Bacteria > Bacteroidota > Elizabethkingia)
The steps and any description are KEGG's general ones. This genome's genes are matched to them by orthology.
Class: Metabolism > Carbohydrate metabolism

## Glycogen biosynthesis, glucose-1P => glycogen/starch (module M00854, complete in this genome)
(1) D-Glucose 1-phosphate => UDP-glucose. Reaction R00289. No gene is listed for this step.
(2) UDP-glucose => Amylose. Reaction R00292. No gene is listed for this step.
(3) From the substrate of step 1: D-Glucose 1-phosphate => ADP-glucose. ATP + D-Glucose 1-phosphate <=> Diphosphate + ADP-glucose (R00948, EC 2.7.7.27). Catalysed by glucose-1-phosphate adenylyltransferase: JCR23_17835.
(4) ADP-glucose => Amylose. ADP-glucose + Amylose <=> ADP + Amylose (R02421, EC 2.4.1.21). Catalysed by starch synthase: JCR23_14890, JCR23_17830.
(5) Amylose <=> Starch (R02110, EC 2.4.1.18). Catalysed by 1,4-alpha-glucan branching enzyme: glgB (JCR23_17825).

## Glycogen degradation, glycogen => glucose-6P (module M00855, partly present)
(1) Starch => D-Glucose 1-phosphate. Starch + Orthophosphate <=> Amylose + D-Glucose 1-phosphate (R02111, EC 2.4.1.1). Catalysed by glycogen phosphorylase: glgP (JCR23_03530); 4-alpha-glucanotransferase: JCR23_08385.
(2) D-Glucose 1-phosphate <=> D-Glucose 6-phosphate (R08639, EC 5.4.2.2). Catalysed by phosphoglucomutase: JCR23_02235.

## Further reactions
  D-Glucose => D-Glucose 6-phosphate. ATP + D-Glucose <=> ADP + D-Glucose 6-phosphate (R00299, EC 2.7.1.2). Catalysed by glucokinase: glk (JCR23_05795); glucokinase: JCR23_12095.
  alpha,alpha-Trehalose => D-Glucose. alpha,alpha-Trehalose + H2O <=> 2 D-Glucose (R00010, EC 3.2.1.28). Catalysed by alpha,alpha-trehalase: JCR23_01775.
  D-Glucose 6-phosphate <=> D-Fructose 6-phosphate (R00771, EC 5.3.1.9). Catalysed by glucose-6-phosphate isomerase: pgi (JCR23_11425).
  Cellobiose => D-Glucose. Cellobiose + H2O <=> 2 D-Glucose (R00306, EC 3.2.1.21). Catalysed by beta-glucosidase: JCR23_07040, JCR23_11810, bglX (JCR23_14330), JCR23_03885, JCR23_05440; beta-glucosidase: JCR23_05280.
  Cellulose => Cellodextrin. Cellulose + H2O <=> Cellulose + Cellodextrin (R11307, EC 3.2.1.4). Catalysed by endoglucanase: JCR23_01235.
  Cellodextrin => Cellobiose + D-Glucose. Cellodextrin + (n-2) H2O <=> (n-2) D-Glucose + Cellobiose (R02887, EC 3.2.1.21). Catalysed by beta-glucosidase: JCR23_07040, JCR23_11810, bglX, JCR23_03885, JCR23_05440; beta-glucosidase: JCR23_05280.
  Cellodextrin <=> Cellobiose (R11308, EC 3.2.1.4). Catalysed by endoglucanase: JCR23_01235.
  Starch => D-Glucose. Starch + H2O <=> D-Glucose + Starch (R01790, EC 3.2.1.3). Catalysed by glucan 1,4-alpha-glucosidase: JCR23_11950, JCR23_17945.
  Starch <=> Dextrin + Maltose (R02112, EC 3.2.1.1). Catalysed by alpha-amylase: JCR23_12960.
  Maltose => D-Glucose + Amylose. Amylose + n D-Glucose <=> n Maltose (R05196, EC 2.4.1.25). Catalysed by 4-alpha-glucanotransferase: JCR23_08385.
  Dextrin => D-Glucose. Dextrin + H2O <=> D-Glucose + Dextrin (R01791, EC 3.2.1.3). Catalysed by glucan 1,4-alpha-glucosidase: JCR23_11950, JCR23_17945.
  Maltodextrin => Maltose. Maltodextrin + H2O <=> Maltose (R11262, EC 3.2.1.1). Catalysed by alpha-amylase: JCR23_12960.
  D-Fructose => D-Fructose 6-phosphate. ATP + D-Fructose <=> ADP + D-Fructose 6-phosphate (R00760, EC 2.7.1.4). Catalysed by fructokinase: JCR23_09230.
  beta-D-Glucoside => D-Glucose. beta-D-Glucoside + H2O <=> D-Glucose + ROH (R03527, EC 3.2.1.21). Catalysed by beta-glucosidase: JCR23_07040, JCR23_11810, bglX, JCR23_03885, JCR23_05440; beta-glucosidase: JCR23_05280.

## Modules complete in this genome
  Glycogen biosynthesis, glucose-1P => glycogen/starch (M00854)
